Citric acid cycle in Streptococcus mutans N34
Subsystem of AGORA2 Streptococcus mutans N34, a genome-scale metabolic model of Streptococcus mutans N34, version 2.01. It holds 8 reactions and 11 genes.

1. aconitase (half-reaction A, Citrate hydro-lyase), EC 4.2.1.3
   Citrate <-> cis-Aconitate + H2O  (cytosol)
   Genes: unknown gene and (SMU66_RS02075 or WP_002283440.1)

2. aconitase (half-reaction B, Isocitrate hydro-lyase), EC 4.2.1.3
   cis-Aconitate + H2O <-> Isocitrate  (cytosol)
   Genes: unknown gene and (SMU66_RS02075 or WP_002283440.1)

3. Isocitrate Dehydrogenase (NADP), EC 1.1.1.42
   Isocitrate + NADP+ -> 2-Oxoglutarate + CO2 + NADPH  (cytosol)
   Genes: 857131.3.1492_7.peg

4. Citrate Lyase, EC 4.1.3.6
   Citrate -> Acetate + Oxaloacetate  (cytosol)
   Genes: SMU66_RS04110 or SMU66_RS04115 or SMU66_RS04105

5. ITP oxaloacetate carboxy lyase adding ITP phosphoenolpyruvate forming, irreversible
   ITP(3-) + Oxaloacetate -> CO2 + IDP(3-) + Phosphoenolpyruvate  (cytosol)
   Genes: coaC [WP_002262265.1] or SMU66_RS03925

6. Oxaloacetate synthase, reversible, EC 2.3.3.1, 2.3.3.3, 4.1.3.7
   Citrate + CoA + H+ <-> Acetyl-CoA + H2O + Oxaloacetate  (cytosol)
   Genes: 857131.3.1493.peg

7. phosphoenolpyruvate carboxykinase, EC 4.1.1.49
   ATP + Oxaloacetate -> ADP + CO2 + Phosphoenolpyruvate  (cytosol)
   Genes: SMU66_RS04960

8. malic enzyme (NAD), EC 1.1.1.38
   L-malate + NAD+ -> CO2 + NADH + Pyruvate  (cytosol)
   Genes: SMU66_RS03435